One subsystem of AGORA2 Escherichia coli O104 H4 str 04 8351, a genome-scale metabolic model of Escherichia coli O104 H4 str 04 8351, version 2.01: 15 reactions and 33 genes.

reaction | equation | compartment | EC | gene rule | PMID
ADP:alpha-D-aldose-1-phosphate adenylyltransferase | ADP + beta-L-Aldose 1-phosphate ⇌ ADP-aldose + hydrogenphosphate | cytosol | - | WP_001090348.1 | -
Amide hydrolase | Amide + Water ⇌ R total + Ammonium | cytosol | - | EUDG_RS08775 or WP_001298964.1 | -
cyclic 2,3-diphosphoglycerate synthase | 2,3-bisphosphonato-D-glycerate(5-) + ATP + proton ⇌ ADP + Cyclic 2,3-bisphospho-D-glycerate + hydrogenphosphate | cytosol | - | EUDG_RS15240 or WP_001219242.1 | -
D-Glyceraldehyde 3-phosphate phosphatase | L-arginine + Glyceraldehyde 3-phosphate ⇌ proton + L-N2-(2-Carboxyethyl)arginine + hydrogenphosphate | cytosol | - | EUDG_RS12635 or WP_000357259.1 | -
Carboxylic Acid Dissociation | Carbon dioxide + Water ⇌ proton + Bicarbonate | cytosol | 4.2.1.1 | WP_000658652.1 or EUDG_RS04795 or EUDG_RS05850 or WP_000651599.1 | -
Peptidylproline Cis-Trans-Isomerase | Peptidylproline-(Omega=0) ⇌ Peptidylproline-(Omega=180) | cytosol | 5.2.1.8 | WP_000861334.1 or WP_000969376.1 | -
Aminoacyl-tRNA Aminoacylhydrolase | N-Substituted-Aminoacyl-tRNA + Water → N-Substituted-Amino-Acid + tRNA | cytosol | 3.1.1.29 | EUDG_RS09445 | -
S-Adenosyl-L-Methionine:2- (3-Carboxy-3-Aminopropyl)-L-Histidine Methyltransferase | Peptide-2-[3-Carboxy-3-(Methylammonio)Propyl]-L-Histidine + S-Adenosyl-L-homocysteine + proton ⇌ Peptide-2-(3-Carboxy-3-Aminopropyl)-L-Histidine + S-Adenosyl-L-methionine | cytosol | 2.1.1.98 | WP_000068701.1 | -
alcohol:NAD+ oxidoreductase | 2-Hydroxymethylnaphthalene + Nicotinamide adenine dinucleotide ⇌ 2-Naphthaldehyde + proton + Nicotinamide adenine dinucleotide - reduced | cytosol | - | EUDG_RS04860 or EUDG_RS07040 or EUDG_RS23745 or EUDG_RS10600 or WP_000061766.1 or WP_000645195.1 or EUDG_RS22415 or EUDG_RS29270 or EUDG_RS09180 or WP_001386983.1 or WP_000737352.1 | -
alcohol:NAD+ oxidoreductase | 1-Hydroxymethylnaphthalene + Nicotinamide adenine dinucleotide ⇌ 1-Naphthaldehyde + proton + Nicotinamide adenine dinucleotide - reduced | cytosol | - | EUDG_RS04860 or EUDG_RS23745 or EUDG_RS07040 or EUDG_RS10600 or WP_000737352.1 or WP_000645195.1 or EUDG_RS22415 or EUDG_RS09180 or EUDG_RS29270 or WP_001386983.1 or WP_000061766.1 | -
NAD+:peptide-diphthamide N-(ADP-D-ribosyl)transferase | Nicotinamide adenine dinucleotide + Peptide diphthamide ⇌ proton + Nicotinamide + Peptide N-(ADP-D-ribosyl)diphthamide | cytosol | - | WP_000477808.1 or EUDG_RS06525 | -
primary_alcohol:NAD+ oxidoreductase | Primary alcohol + Nicotinamide adenine dinucleotide ⇌ Aldehyde + proton + Nicotinamide adenine dinucleotide - reduced | cytosol | - | WP_000737352.1 or WP_001386983.1 or EUDG_RS22415 or WP_000645195.1 or EUDG_RS09180 or EUDG_RS29270 or WP_000061766.1 or EUDG_RS07040 or EUDG_RS23745 or EUDG_RS10600 or EUDG_RS04860 | -
[Acetyl-CoA carboxylase] phosphate phosphohydrolase | [Acetyl-CoA carboxylase] phosphate + Water ⇌ [Acetyl-CoA carboxylase] + proton + hydrogenphosphate | cytosol | - | WP_000482901.1 or WP_000057871.1 | -
Peroxidase (Multiple Substrates) | Hydrogen peroxide + methanol → formaldehyde + 2 Water | cytosol | 1.11.1.21, 1.11.1.6, 1.11.1.7 | (EUDG_RS08845 or EUDG_RS20900) or (EUDG_RS08845 or WP_001199172.1) | -
Secondary_alcohol:NAD+ oxidoreductase | Secondary alcohol + Nicotinamide adenine dinucleotide ⇌ proton + Ketone + Nicotinamide adenine dinucleotide - reduced | cytosol | - | WP_000737352.1 or WP_000061766.1 or WP_000645195.1 or EUDG_RS29270 or EUDG_RS09180 or EUDG_RS22415 or WP_001386983.1 or EUDG_RS04860 or EUDG_RS10600 or EUDG_RS07040 or EUDG_RS23745 | -

Subsystem: Miscellaneous